Histidine metabolism in Lactococcus lactis
Subsystem of Lactococcus lactis subsp. lactis Il1403 (jmcamza/biotech-strains-gems), a genome-scale metabolic model of Lactococcus lactis. It holds 9 reactions and 10 genes.
The model file names no subsystems; reactions are grouped by the subsystem or pathway that their identifiers have in BiGG, VMH, KEGG or MetaCyc, so a group may be only a fragment of its pathway.

reaction | equation | compartment | EC | gene rule | PMID
PRMICI: 1-(5-phosphoribosyl)-5-[(5-phosphoribosylamino)methylideneamino)imidazole-4-carboxamide isomerase | 1-(5-Phosphoribosyl)-5-[(5-phosphoribosylamino)methylideneamino]imidazole-4-carboxamide <=> 5-[(5-phospho-1-deoxyribulos-1-ylamino)methylideneamino]-1-(5-phosphoribosyl)imidazole-4-carboxamide | cytosol | 5.3.1.16 | NP_267369.1 | -
IG3PS: Imidazole-glycerol-3-phosphate synthase | L-Glutamine + 5-[(5-phospho-1-deoxyribulos-1-ylamino)methylideneamino]-1-(5-phosphoribosyl)imidazole-4-carboxamide => 5-Amino-1-(5-Phospho-D-ribosyl)imidazole-4-carboxamide + D-erythro-1-(Imidazol-4-yl)glycerol 3-phosphate + L-Glutamate + H+ | cytosol | 4.1.3.- | NP_267368.1 and NP_267370.1 | -
IGPDH: Imidazoleglycerol-phosphate dehydratase | D-erythro-1-(Imidazol-4-yl)glycerol 3-phosphate => H2O + 3-(Imidazol-4-yl)-2-oxopropyl phosphate | cytosol | 4.2.1.19 | NP_267366.1 | -
HSTPT: Histidinol-phosphate transaminase | L-Glutamate + 3-(Imidazol-4-yl)-2-oxopropyl phosphate => 2-Oxoglutarate + L-Histidinol phosphate | cytosol | 2.6.1.9 | NP_267362.1 | -
HISTP: Histidinol-phosphatase | H2O + L-Histidinol phosphate => L-Histidinol + Phosphate | cytosol | 3.1.3.15 | NP_267366.1 or NP_267372.1 | -
HISTD: Histidinol dehydrogenase | H2O + L-Histidinol + 2 NAD+ => 3 H+ + L-Histidine + 2 NADH | cytosol | 1.1.1.23 | NP_267365.1 | -
PRPPS: Phosphoribosylpyrophosphate synthetase | ATP + Alpha-D-Ribose 5-phosphate <=> AMP + H+ + 5-Phospho-alpha-D-ribose 1-diphosphate | cytosol | 2.7.6.1 | NP_266970.1 | -
ATPPRT: ATP phosphoribosyltransferase | ATP + 5-Phospho-alpha-D-ribose 1-diphosphate => Diphosphate + 1-(5-Phosphoribosyl)-ATP | cytosol | 2.4.2.17 | NP_267364.1 | -
PRATPP: Phosphoribosyl-ATP pyrophosphatase | H2O + 1-(5-Phosphoribosyl)-ATP => H+ + Diphosphate + 1-(5-Phosphoribosyl)-AMP | cytosol | 3.6.1.31 | NP_267371.1 | -

Genes: NP_267364.1, NP_267365.1, NP_267366.1, NP_267372.1, NP_267362.1, NP_267368.1, NP_267370.1, NP_267371.1, NP_267369.1, NP_266970.1